Psychrobacter_sp_S7_bc06_testmultiplegenomes (TheMEMOLab/SalmonMicrobialGenomeAtlas_SMGA): beta-Alanine metabolism
Organism: an organism or community that the file does not name
4 reactions and 7 genes.
The model file names no subsystems; reactions are grouped by the subsystem or pathway that their identifiers have in BiGG, VMH, KEGG or MetaCyc, so a group may be only a fragment of its pathway.

- H+ + L-Aspartate => CO2 + Beta-Alanine in the cytosol. L aspartate 1 carboxy lyase beta alanine forming (EC 4.1.1.11, 4.1.1.15), encoded by Psychrobacter_sp._S7_bc06__testmultiplegenomes.RAST.CDS.178.
- 2 H+ + NADH + Beta-Alanine <=> H2O + NAD+ + Beta-Aminopropion aldehyde in the cytosol. 3 aminopropanal NAD plus oxidoreductase (EC 1.2.1.-, 1.2.1.19, 1.2.1.3), encoded by Psychrobacter_sp._S7_bc06__testmultiplegenomes.RAST.CDS.1550 or Psychrobacter_sp._S7_bc06__testmultiplegenomes.RAST.CDS.1044 or Psychrobacter_sp._S7_bc06__testmultiplegenomes.RAST.CDS.1488 or Psychrobacter_sp._S7_bc06__testmultiplegenomes.RAST.CDS.1933.
- ATP + Beta-Alanine + pant_R => 2 H+ + Diphosphate + AMP + pnto_R in the cytosol. Pantoate beta alanine ligase AMP forming (EC 6.3.2.1), encoded by Psychrobacter_sp._S7_bc06__testmultiplegenomes.RAST.CDS.115.
- NAD+ + CoA + Malonate semialdehyde <=> CO2 + NADH + Acetyl-CoA in the cytosol. 3 Oxopropanoate NAD plus oxidoreductase decarboxylating CoA acetylating (EC 1.2.1.18, 1.2.1.27), encoded by Psychrobacter_sp._S7_bc06__testmultiplegenomes.RAST.CDS.1474.

Genes: Psychrobacter_sp._S7_bc06__testmultiplegenomes.RAST.CDS.178, Psychrobacter_sp._S7_bc06__testmultiplegenomes.RAST.CDS.1474, Psychrobacter_sp._S7_bc06__testmultiplegenomes.RAST.CDS.1550, Psychrobacter_sp._S7_bc06__testmultiplegenomes.RAST.CDS.1044, Psychrobacter_sp._S7_bc06__testmultiplegenomes.RAST.CDS.1488, Psychrobacter_sp._S7_bc06__testmultiplegenomes.RAST.CDS.1933, Psychrobacter_sp._S7_bc06__testmultiplegenomes.RAST.CDS.115